One subsystem of model_Formicicum_BIT2 (pg42876/Formicicum_project), a genome-scale metabolic model of an organism or community that the file does not name: 13 reactions and 14 genes.
The model file names no subsystems; reactions are grouped by the subsystem or pathway that their identifiers have in BiGG, VMH, KEGG or MetaCyc, so a group may be only a fragment of its pathway.

- ATP + H2O + Adenosyl-cobyrinate a,c-diamide + L-Glutamine → Adenosyl-cobyrate + L-Glutamate + Phosphate + ADP in the cytosol. atp_c + gln__L_c + h2o_c + acbda_c → adp_c + glu__L_c + pi_c + acb_c, encoded by EKF85145.
- S-Adenosyl-L-methionine + Cobalt-precorrin 4 → Cobalt-precorrin-5a + S-Adenosyl-L-homocysteine in the cytosol. amet_c + copre4_c → ahcys_c + codscl5a_c, encoded by EKF85684 or EKF85898.
- N1-(alpha-D-ribosyl)-5,6-dimethylbenzimidazole + Adenosine-GDP-cobinamide → H+ + GMP + Adenosyl cobyrinate diamide in the cytosol. agdpcbi_c + rdmbzi_c → gmp_c + h_c + adcobdam_c, encoded by EKF85697.
- S-Adenosyl-L-methionine + 7 H+ + Uroporphyrinogen III → Precorrin-1 + S-Adenosyl-L-homocysteine in the cytosol. amet_c + 7.0 h_c + uppg3_c → ahcys_c + pc1_c, encoded by EKF86119.
- 5-Amino-4-oxopentanoate ⇌ Porphobilinogen + H2O in the cytosol. 5aop_c ⇌ h2o_c + pbng_c, encoded by EKF85009.
- Porphobilinogen + H2O ⇌ Hydroxymethylbilane + Ammonium in the cytosol. h2o_c + pbng_c ⇌ hmbil_c + nh4_c, encoded by EKF86339.
- S-Adenosyl-L-methionine + Sulfurated + Dethiobiotin → 5'-Deoxyadenosine + Biotin + Unsulfurated + L-Methionine in the cytosol. amet_c + dtbt_c + ssc_c → btn_c + dad_5_c + met__L_c + unsc_c, encoded by EKF85610 or EKF85232.
- H+ + Nicotinamide adenine dinucleotide - reduced + Cobalt-precorrin 6 → Nicotinamide adenine dinucleotide + Cobalt-dihydro-precorrin 6 in the cytosol. h_c + nadh_c + copre6_c → nad_c + codhpre6_c, encoded by EKF85161.
- S-Adenosyl-L-methionine + 7 H+ + Cobalt-dihydro-precorrin 6 → Cobalt-precorrin-7 + CO2 + S-Adenosyl-L-homocysteine in the cytosol. amet_c + 7.0 h_c + codhpre6_c → ahcys_c + co2_c + cbpcr7_c, encoded by EKF86473.
- S-Adenosyl-L-methionine + Cobalt-precorrin-7 → Cobalt-precorrin-8x + H+ + S-Adenosyl-L-homocysteine in the cytosol. amet_c + cbpcr7_c → ahcys_c + h_c + cbpcr8x_c, encoded by EKF87023.
- Cobalt-precorrin-8x → 7 H+ + Cobyrinate in the cytosol. cbpcr8x_c → 7.0 h_c + cobya_c, encoded by EKF85662.
- Cobyrinate + ATP + H2O + L-Glutamine → Cob(II)yrinate a,c diamide + L-Glutamate + Phosphate + ADP in the cytosol. atp_c + gln__L_c + h2o_c + cobya_c → adp_c + glu__L_c + pi_c + co2dam_c, encoded by EKF86965.
- N1-(5-Phospho-alpha-D-ribosyl)-5,6-dimethylbenzimidazole + Adenosine-GDP-cobinamide → H+ + GMP + Adenosylcobalamin in the cytosol. 5prdmbz_c + agdpcbi_c → adocbl_c + gmp_c + h_c, encoded by EKF85697.

Genes: EKF85662, EKF85145, EKF85684, EKF85898, EKF86965, EKF85697, EKF86119, EKF87023, EKF86339, EKF85009, EKF85610, EKF85232, EKF86473, EKF85161

Subsystem: Vitamin B12 and protoheme metabolism